Cell wall biosynthesis in Enterococcus faecalis DS16
Subsystem of AGORA2 Enterococcus faecalis DS16, a genome-scale metabolic model of Enterococcus faecalis DS16, version 2.01. It holds 64 reactions and 27 genes.

reaction | equation | compartment | EC | gene rule | PMID
CDPGLYCGPT: CDP-glycerol polyglycerophosphate glycerophosphotransferase | N-Acetyl-beta-D-mannosaminyl-1,4-N-acetyl-D- glucosaminyldiphosphoundecaprenol + 45 CDPglycerol <-> 45 CMP + 45 H+ + Prenol-45n teichoic acid | cytosol | - | unknown gene and UOC_RS12720 | -
ALAPGPL: D-alanine-polyphosphoribitol ligase | 45 D-alanine + 45 ATP + Prenol-45n teichoic acid -> 45 AMP + 45 H2O + 45 Diphosphate + Prenol-45n teichoic acid-alanine substituted | cytosol | - | UOC_RS14770 and UOC_RS14765 and UOC_RS14760 and UOC_RS14775 | -
TECAAE: Teichoic acid D-alanine substituted export | Peptidoglycan polymer (n-1 subunits) + Prenol-45n teichoic acid-alanine substituted <-> glycerol teichoic acid (n=45), linked, D-ala substituted + Undecaprenyl phosphate | cytosol | - | UOC_RS12800 and UOC_RS12795 | -
ACGAMT: UDP-N-acetylglucosamine:undecaprenylphosphate N-acetylglucosamine -1-phosphate transferase | UDP-N-acetyl-alpha-D-glucosamine(2-) + Undecaprenyl phosphate -> UMP + Undecaprenyl diphospho N-acetyl-glucosamine | cytosol | 2.7.8.33 | UOC_RS12855 | -
TECA4S: Minor teichoic acid synthesis (n=30) | H2O + 30 UDP-N-acetyl-D-galactosamine(2-) + 30 UDPglucose <-> minor teichoic acid (acetylgalactosamine glucose phosphate, n=30) + 30 UDP + 30 UMP | cytosol | - | - | -
PAPPT2: phospho-N-acetylmuramoyl-pentapeptide-transferase (gamma-glutamate) | UDP-N-acetylmuramoyl-L-alanyl-gamma-D-glutamyl-L-lysyl-D-alanyl-D-alanine + Undecaprenyl phosphate -> Undecaprenyl-diphospho-N-acetylmuramoyl-L-alanyl-gamma-D-glutamyl-L-lysyl-D-alanyl-D-alanine + UMP | cytosol | 2.7.8.13 | UOC_RS07635 | -
UAGPT2: UDP-N-acetylglucosamine-N-acetylmuramyl-(pentapeptide)pyrophosphoryl-undecaprenol N-acetylglucosamine transferase | Undecaprenyl-diphospho-N-acetylmuramoyl-L-alanyl-gamma-D-glutamyl-L-lysyl-D-alanyl-D-alanine + UDP-N-acetyl-alpha-D-glucosamine(2-) -> H+ + Undecaprenyl-diphospho-N-acetylmuramoyl-(N-acetylglucosamine)-L-alanyl-gamma-D-glutamyl-L-lysyl-D-alanyl-D-alanine + UDP | cytosol | 2.4.1.227 | UOC_RS07645 | -
GLNSP2: glutamine synthetase (uaaGgla) | ATP + Ammonium + Undecaprenyl-diphospho-N-acetylmuramoyl-(N-acetylglucosamine)-L-alanyl-gamma-D-glutamyl-L-lysyl-D-alanyl-D-alanine -> ADP + H+ + phosphate + Undecaprenyl-diphospho-N-acetylmuramoyl-(N-acetylglucosamine)-L-alanyl-D-isoglutaminyl-L-lysyl-D-alanyl-D-alanine | cytosol | 6.3.1.2 | UOC_RS12675 | -
PAPPT3: phospho-N-acetylmuramoyl-pentapeptide-transferase (meso-2,6-diaminopimelate) | Undecaprenyl phosphate + UDP-N-acetylmuramoyl-L-alanyl-D-glutamyl-meso-2,6-diaminopimeloyl-D-alanyl-D-alanine -> Undecaprenyl-diphospho-N-acetylmuramoyl-L-alanyl-D-glutamyl-meso-2,6-diaminopimeloyl-D-alanyl-D-alanine + UMP | cytosol | 2.7.8.13 | UOC_RS07635 | -
UAGPT3: UDP-N-acetylglucosamine-N-acetylmuramyl-(pentapeptide)pyrophosphoryl-undecaprenol N-acetylglucosamine transferase | UDP-N-acetyl-alpha-D-glucosamine(2-) + Undecaprenyl-diphospho-N-acetylmuramoyl-L-alanyl-D-glutamyl-meso-2,6-diaminopimeloyl-D-alanyl-D-alanine -> H+ + Undecaprenyl-diphospho-N-acetylmuramoyl-(N-acetylglucosamine)-L-ala-D-glu-meso-2,6-diaminopimeloyl-D-ala-D-ala + UDP | cytosol | 2.4.1.227 | UOC_RS07645 | -
GLNSP3: glutamine synthetase (uaagmda) | ATP + Ammonium + Undecaprenyl-diphospho-N-acetylmuramoyl-(N-acetylglucosamine)-L-ala-D-glu-meso-2,6-diaminopimeloyl-D-ala-D-ala -> ADP + H+ + phosphate + Undecaprenyl-diphospho-N-acetylmuramoyl-(N-acetylglucosamine)-L-alanyl-D-glutaminyl-meso-2,6-diaminopimeloyl-D-alanyl-D-alanine | cytosol | 6.3.1.2 | UOC_RS12675 | -
PEPGLY: Peptidoglycan subunit synthesis | Peptidoglycan polymer (n-1 subunits) + H+ + Undecaprenyl-diphospho-N-acetylmuramoyl-(N-acetylglucosamine)-L-ala-D-glu-meso-2,6-diaminopimeloyl-D-ala-D-ala -> Peptidoglycan polymer (n subunits) + CO2 + Undecaprenyl diphosphate | cytosol | - | UOC_RS06050 or UOC_RS08590 or UOC_RS11170 | -
UDCPDP: undecaprenyl-diphosphatase | H2O + Undecaprenyl diphosphate -> H+ + phosphate + Undecaprenyl phosphate | cytosol | 3.6.1.27 | UOC_RS13525 | -
TECAGE: Teichoic acid glucose substituted export | Peptidoglycan polymer (n-1 subunits) + Prenol-45n teichoic acid-glucose substituted <-> glycerol teichoic acid (n=45), linked, glucose substituted + Undecaprenyl phosphate | cytosol | - | UOC_RS12800 and UOC_RS12795 | -
TECAUE: Teichoic acid unsubstituted export | Peptidoglycan polymer (n-1 subunits) + Prenol-45n teichoic acid <-> glycerol teichoic acid (n=45), linked, unsubstituted + Undecaprenyl phosphate | cytosol | - | UOC_RS12795 and UOC_RS12800 | -
PGPGT: Polyglycerol-phosphate alpha-glucosyltransferase | Prenol-45n teichoic acid + 45 UDPglucose <-> 45 H+ + Prenol-45n teichoic acid-glucose substituted + 45 UDP | cytosol | - | - | -
ETHAAL: Ethanolamine ammonia-lyase | Ethanolamine -> Acetaldehyde + Ammonium | cytosol | 4.3.1.7 | UOC_RS10645 or UOC_RS10640 | -
G1PACT: glucosamine-1-phosphate N-acetyltransferase | Acetyl-CoA + D-Glucosamine 1-phosphate -> N-Acetyl-D-glucosamine 1-phosphate + CoA + H+ | cytosol | 2.3.1.157 | 1158677.3.95_5_4.peg | -
GLNSP1: glutamine synthetase (uaaAgld) | ATP + Ammonium + Undecaprenyl-diphospho-N-acetylmuramoyl-(N-acetylglucosamine)-L-alanyl-D-glutamyl-L-lysyl-D-alanyl-D-alanine -> ADP + H+ + phosphate + Undecaprenyl-diphospho-N-acetylmuramoyl-(N-acetylglucosamine)-L-alanyl-D-glutaminyl-L-lysyl-D-alanyl-D-alanine | cytosol | 6.3.1.2 | UOC_RS12675 | -
HDG3PACT: Hexadecanoyl(palmitoyl)-glycerol-3-phosphate O-acyltransferase | Glycerol 3-phosphate + fa6coa,Iso-C16:0 CoA Isohexadecanoyl-CoA <-> 1-hexadecanoyl-sn-glycerol 3-phosphate + CoA | cytosol | - | unknown gene and UOC_RS16440 | -
IHDUDPMG: isoheptadecanoyl-UDP-glucosyltransferase (monoglucosyl) | 1,2-Diisoheptadecanoyl-sn-glycerol + UDPglucose <-> H+ + Monoglucosyl-1,2 diisoheptadecanoylglycerol + UDP | cytosol | - | - | -
IHDUDPG: isoheptadecanoyl-UDP-glucosyltransferase (diglucosyl) | Monoglucosyl-1,2 diisoheptadecanoylglycerol + UDPglucose <-> Diglucosyl-1,2 diisoheptadecanoylglycerol + H+ + UDP | cytosol | - | - | -
TECA1SI17: isoheptadecanoyl-lipoteichoic acid synthesis (n=24), linked, unsubstituted | 24 CDPglycerol + Diglucosyl-1,2 diisoheptadecanoylglycerol <-> 24 CMP + 24 H+ + Isoheptadecanoyllipoteichoic acid (n=24), linked, unsubstituted | cytosol | 2.7.8.12 | UOC_RS12720 | -
TECA2SI17: Isoheptadecanoyl-lipoteichoic acid synthesis n=24 linked glucose substituted | Isoheptadecanoyllipoteichoic acid (n=24), linked, unsubstituted + 24 UDPglucose <-> 24 H+ + Isoheptadecanoyllipoteichoic acid (n=24), linked, glucose substituted + 24 UDP | cytosol | - | - | -
TECA3SI17: Isoheptadecanoyl-lipoteichoic acid synthesis n=24 unlinked D-alanine substituted | 24 D-alanine + 24 ATP + Isoheptadecanoyllipoteichoic acid (n=24), linked, unsubstituted -> 24 AMP + 24 H2O + Isoheptadecanoyllipoteichoic acid (n=24), linked, D-alanine substituted + 24 Diphosphate | cytosol | - | UOC_RS14760 | -
TECA5SI17: isoheptadecanoyl-lipoteichoic acid synthesis (n=24), linked, N-acetylglucosamine substituted | Isoheptadecanoyllipoteichoic acid (n=24), linked, unsubstituted + 24 UDP-N-acetyl-alpha-D-glucosamine(2-) <-> 24 H+ + Isoheptadecanoyllipoteichoic acid (n=24), linked, N-acetyl-D-glucosamine + 24 UDP | cytosol | 2.7.8.- | UOC_RS12855 | -
PGAMT: phosphoglucosamine mutase | D-Glucosamine 1-phosphate <-> D-Glucosamine 6-phosphate | cytosol | 5.4.2.10 | 1158677.3.1763_3.peg or 1158677.3.1921_3.peg or 1158677.3.471_3.peg | -
SGAT: Stearoyl-glycerol-3-phosphate O-acyltransferase | Glycerol 3-phosphate + Stearoyl-CoA (n-C18:0CoA) -> 1-octadecanoyl-sn-glycerol 3-phosphate + CoA | cytosol | - | unknown gene and UOC_RS16440 | -
SUDPMGT: Stearoyl-UDP-glucosyltransferase monoglucosyl | 1,2-Diacyl-sn-glycerol (dioctadecanoyl, n-C18:0) + UDPglucose -> H+ + Monoglucosyl-1,2 distearoylglycerol + UDP | cytosol | - | - | -
SUDPDGT: Stearoyl-UDP-glucosyltransferase diglucosyl | Monoglucosyl-1,2 distearoylglycerol + UDPglucose -> Diglucosyl-1,2 distearoylglycerol + H+ + UDP | cytosol | - | - | -
TECA1S180: stearoyl-lipoteichoic acid synthesis (n=24), linked, unsubstituted | 24 CDPglycerol + Diglucosyl-1,2 distearoylglycerol <-> 24 CMP + 24 H+ + Stearoyllipoteichoic acid (n=24), linked, unsubstituted | cytosol | 2.7.8.12 | UOC_RS12720 | -
TECA2S180: Stearoyl-lipoteichoic acsd synthesis n=24 linked glucose substituted | Stearoyllipoteichoic acid (n=24), linked, unsubstituted + 24 UDPglucose <-> 24 H+ + Stearoyllipoteichoic acid (n=24), linked, glucose substituted + 24 UDP | cytosol | - | - | -
TECA3S180: Stearoyl-lipoteichoic acid synthesis n=24 unlinked D-alanine substituted | 24 D-alanine + 24 ATP + Stearoyllipoteichoic acid (n=24), linked, unsubstituted -> 24 AMP + 24 H2O + 24 Diphosphate + Stearoyllipoteichoic acid (n=24), linked, D-alanine substituted | cytosol | - | UOC_RS14760 | -
TECA5S180: stearoyl-lipoteichoic acid synthesis (n=24), linked, N-acetylglucosamine substituted | Stearoyllipoteichoic acid (n=24), linked, unsubstituted + 24 UDP-N-acetyl-alpha-D-glucosamine(2-) <-> 24 H+ + Stearoyllipoteichoic acid (n=24), linked, N-acetyl-D-glucosamine + 24 UDP | cytosol | 2.7.8.- | UOC_RS12855 | -
TDG3PACT: Tetradecanoyl-CoA(myristoyl)-glycerol-3-phosphate O-acyltransferase | Glycerol 3-phosphate + Tetradecanoyl-CoA (n-C14:0CoA) <-> 1-tetradecanoyl-sn-glycerol 3-phosphate + CoA | cytosol | - | UOC_RS16440 and unknown gene | -
TDPDRE: DTDP-4-Dehydrorhamnose 3, 5-Epimerase | dTDP-4-dehydro-6-deoxy-alpha-D-glucose(2-) -> dTDP-4-dehydro-6-deoxy-L-mannose(2-) | cytosol | 5.1.3.13 | UOC_RS12830 | -
TECA1S140: myristoyl-lipoteichoic acid synthesis (n=24), linked, unsubstituted | 24 CDPglycerol + Diglucosyl-1,2 dimyristoylglycerol <-> 24 CMP + 24 H+ + Myristoyllipoteichoic acid (n=24), linked, unsubstituted | cytosol | 2.7.8.12 | UOC_RS12720 | -
TECA3S140: Myristoyl-lipoteichoic acid synthesis n=24 unlinked D-alanine substituted | 24 D-alanine + 24 ATP + Myristoyllipoteichoic acid (n=24), linked, unsubstituted -> 24 AMP + 24 H2O + Myristoyllipoteichoic acid (n=24), linked, D-alanine substituted + 24 Diphosphate | cytosol | - | UOC_RS14760 | -
TECA5S140: myristoyl-lipoteichoic acid synthesis (n=24), linked, N-acetylglucosamine substituted | Myristoyllipoteichoic acid (n=24), linked, unsubstituted + 24 UDP-N-acetyl-alpha-D-glucosamine(2-) <-> 24 H+ + Myristoyllipoteichoic acid (n=24), linked, N-acetyl-D-glucosamine + 24 UDP | cytosol | 2.7.8.- | UOC_RS12855 | -
TECA1S160: palmitoyl-lipoteichoic acid synthesis (n=24), linked, unsubstituted | 24 CDPglycerol + Diglucosyl-1,2 dipalmitoylglycerol <-> 24 CMP + 24 H+ + Palmitoyllipoteichoic acid (n=24), linked, unsubstituted | cytosol | 2.7.8.12 | UOC_RS12720 | -
TECA3S160: Palmitoyl-lipoteichoic acid synthesis n=24 unlinked D-alanine substituted | 24 D-alanine + 24 ATP + Palmitoyllipoteichoic acid (n=24), linked, unsubstituted -> 24 AMP + 24 H2O + Palmitoyllipoteichoic acid (n=24), linked, D-alanine substituted + 24 Diphosphate | cytosol | - | UOC_RS14760 | -
TECA5S160: palmitoyl-lipoteichoic acid synthesis (n=24), linked, N-acetylglucosamine substituted | Palmitoyllipoteichoic acid (n=24), linked, unsubstituted + 24 UDP-N-acetyl-alpha-D-glucosamine(2-) <-> 24 H+ + Palmitoyllipoteichoic acid (n=24), linked, N-acetyl-D-glucosamine + 24 UDP | cytosol | 2.7.8.- | UOC_RS12855 | -
TECA1SAI15: anteisopentadecanoyl-lipoteichoic acid synthesis (n=24), linked, unsubstituted | 24 CDPglycerol + Diglucosyl-1,2 dianteisopentadecanoylglycerol <-> Anteisopentadecanoyllipoteichoic acid (n=24), linked, unsubstituted + 24 CMP + 24 H+ | cytosol | 2.7.8.12 | UOC_RS12720 | -
TECA3SAI15: Anteisopentadecanoyl-lipoteichoic acid synthesis n=24 unlinked D-alanine substituted | Anteisopentadecanoyllipoteichoic acid (n=24), linked, unsubstituted + 24 D-alanine + 24 ATP -> Anteisopentadecanoyllipoteichoic acid (n=24), linked, D-alanine substituted + 24 AMP + 24 H2O + 24 Diphosphate | cytosol | - | UOC_RS14760 | -
TECA5SAI15: anteisopentadecanoyl-lipoteichoic acid synthesis (n=24), linked, N-acetylglucosamine substituted | Anteisopentadecanoyllipoteichoic acid (n=24), linked, unsubstituted + 24 UDP-N-acetyl-alpha-D-glucosamine(2-) <-> Anteisopentadecanoyllipoteichoic acid (n=24), linked, N-acetyl-D-glucosamine + 24 H+ + 24 UDP | cytosol | 2.7.8.- | UOC_RS12855 | -
TECA1SAI17: anteisoheptadecanoyl-lipoteichoic acid synthesis (n=24), linked, unsubstituted | 24 CDPglycerol + Diglucosyl-1,2 dianteisoheptadecanoylglycerol <-> Anteisoheptadecanoyllipoteichoic acid (n=24), linked, unsubstituted + 24 CMP + 24 H+ | cytosol | 2.7.8.12 | UOC_RS12720 | -
TECA2SAI17: Anteisoheptadecanoyl-lipoteichoic acid synthesis n=24 linked glucose substituted | Anteisoheptadecanoyllipoteichoic acid (n=24), linked, unsubstituted + 24 UDPglucose <-> Anteisoheptadecanoyllipoteichoic acid (n=24), linked, glucose substituted + 24 H+ + 24 UDP | cytosol | - | - | -
TECA3SAI17: Anteisoheptadecanoyl-lipoteichoic acid synthesis n=24 unlinked D-alanine substituted | Anteisoheptadecanoyllipoteichoic acid (n=24), linked, unsubstituted + 24 D-alanine + 24 ATP -> Anteisoheptadecanoyllipoteichoic acid (n=24), linked, D-alanine substituted + 24 AMP + 24 H2O + 24 Diphosphate | cytosol | - | UOC_RS14760 | -
TECA5SAI17: anteisoheptadecanoyl-lipoteichoic acid synthesis (n=24), linked, N-acetylglucosamine substituted | Anteisoheptadecanoyllipoteichoic acid (n=24), linked, unsubstituted + 24 UDP-N-acetyl-alpha-D-glucosamine(2-) <-> Anteisoheptadecanoyllipoteichoic acid (n=24), linked, N-acetyl-D-glucosamine + 24 H+ + 24 UDP | cytosol | 2.7.8.- | UOC_RS12855 | -
TECA1SI14: isotetradecanoyl-lipoteichoic acid synthesis (n=24), linked, unsubstituted | 24 CDPglycerol + Diglucosyl-1,2 diisotetradecanoylglycerol <-> 24 CMP + 24 H+ + Isotetradecanoyllipoteichoic acid (n=24), linked, unsubstituted | cytosol | 2.7.8.12 | UOC_RS12720 | -
TECA3SI14: Isotetradecanoyl-lipoteichoic acid synthesis n=24 unlinked D-alanine substituted | 24 D-alanine + 24 ATP + Isotetradecanoyllipoteichoic acid (n=24), linked, unsubstituted -> 24 AMP + 24 H2O + Isotetradecanoyllipoteichoic acid (n=24), linked, D-alanine substituted + 24 Diphosphate | cytosol | - | UOC_RS14760 | -
TECA5SI14: isotetradecanoyl-lipoteichoic acid synthesis (n=24), linked, N-acetylglucosamine substituted | Isotetradecanoyllipoteichoic acid (n=24), linked, unsubstituted + 24 UDP-N-acetyl-alpha-D-glucosamine(2-) <-> 24 H+ + Isotetradecanoyllipoteichoic acid (n=24), linked, N-acetyl-D-glucosamine + 24 UDP | cytosol | 2.7.8.- | UOC_RS12855 | -
TECA1SI15: isopentadecanoyl-lipoteichoic acid synthesis (n=24), linked, unsubstituted | 24 CDPglycerol + Diglucosyl-1,2 diisopentadecanoylglycerol <-> 24 CMP + 24 H+ + Isopentadecanoyllipoteichoic acid (n=24), linked, unsubstituted | cytosol | 2.7.8.12 | UOC_RS12720 | -
TECA3SI15: Isopentadecanoyl-lipoteichoic acid synthesis n=24 unlinked D-alanine substituted | 24 D-alanine + 24 ATP + Isopentadecanoyllipoteichoic acid (n=24), linked, unsubstituted -> 24 AMP + 24 H2O + Isopentadecanoyllipoteichoic acid (n=24), linked, D-alanine substituted + 24 Diphosphate | cytosol | - | UOC_RS14760 | -
TECA5SI15: isopentadecanoyl-lipoteichoic acid synthesis (n=24), linked, N-acetylglucosamine substituted | Isopentadecanoyllipoteichoic acid (n=24), linked, unsubstituted + 24 UDP-N-acetyl-alpha-D-glucosamine(2-) <-> 24 H+ + Isopentadecanoyllipoteichoic acid (n=24), linked, N-acetyl-D-glucosamine + 24 UDP | cytosol | 2.7.8.- | UOC_RS12855 | -
TECA1SI16: isohexadecanoyl-lipoteichoic acid synthesis (n=24), linked, unsubstituted | 24 CDPglycerol + Diglucosyl-1,2 diisohexadecanoylglycerol <-> 24 CMP + 24 H+ + Isohexadecanoyllipoteichoic acid (n=24), linked, unsubstituted | cytosol | 2.7.8.12 | UOC_RS12720 | -
TECA3SI16: Isohexadecanoyl-lipoteichoic acid synthesis n=24 unlinked D-alanine substituted | 24 D-alanine + 24 ATP + Isohexadecanoyllipoteichoic acid (n=24), linked, unsubstituted -> 24 AMP + 24 H2O + Isohexadecanoyllipoteichoic acid (n=24), linked, D-alanine substituted + 24 Diphosphate | cytosol | - | UOC_RS14760 | -
TECA5SI16: isohexadecanoyl-lipoteichoic acid synthesis (n=24), linked, N-acetylglucosamine substituted | Isohexadecanoyllipoteichoic acid (n=24), linked, unsubstituted + 24 UDP-N-acetyl-alpha-D-glucosamine(2-) <-> 24 H+ + Isohexadecanoyllipoteichoic acid (n=24), linked, N-acetyl-D-glucosamine + 24 UDP | cytosol | 2.7.8.- | UOC_RS12855 | -
UAPGR: UDP-N-acetylenolpyruvoylglucosamine reductase | H+ + NADPH + UDP-N-acetyl-3-O-(1-carboxyvinyl)-D-glucosamine -> NADP+ + UDP-N-acetylmuramate | cytosol | 1.1.1.158 | UOC_RS14700 | -
UAMAS: UDP-N-acetylmuramoyl-L-alanine synthetase | L-alanine + ATP + UDP-N-acetylmuramate -> ADP + H+ + phosphate + UDP-N-acetylmuramoyl-L-alanine | cytosol | 6.3.2.8 | UOC_RS11755 | -
UAMAGS: UDP-N-acetylmuramoyl-L-alanyl-D-glutamate synthetase | ATP + D-Glutamate + UDP-N-acetylmuramoyl-L-alanine -> ADP + H+ + phosphate + UDP-N-acetylmuramoyl-L-alanyl-D-glutamate | cytosol | 6.3.2.9 | UOC_RS07640 | -
UAAGDS: UDP-N-acetylmuramoyl-L-alanyl-D-glutamyl-meso-2,6-diaminopimelate synthetase | meso-2,6-Diaminoheptanedioate + ATP + UDP-N-acetylmuramoyl-L-alanyl-D-glutamate -> ADP + H+ + phosphate + UDP-N-acetylmuramoyl-L-alanyl-D-gamma-glutamyl-meso-2,6-diaminopimelate | cytosol | 6.3.2.13 | - | -
UGMDDS: UDP-N-acetylmuramoyl-L-alanyl-D-glutamyl-meso-2,6-diaminopimeloyl-D-alanyl-D-alanine synthetase | D-Alanyl-D-alanine + ATP + UDP-N-acetylmuramoyl-L-alanyl-D-gamma-glutamyl-meso-2,6-diaminopimelate -> ADP + H+ + phosphate + UDP-N-acetylmuramoyl-L-alanyl-D-glutamyl-meso-2,6-diaminopimeloyl-D-alanyl-D-alanine | cytosol | 6.3.2.15 | - | -
UDCPDPS: Undecaprenyl diphosphate synthase | Farnesyl diphosphate + 8 Isopentenyl diphosphate -> 8 Diphosphate + Undecaprenyl diphosphate | cytosol | 2.5.1.31 | UOC_RS13745 | -

Genes: UOC_RS12855, UOC_RS14770, UOC_RS14765, UOC_RS14760, UOC_RS14775, UOC_RS12720, UOC_RS10645, UOC_RS10640, 1158677.3.95_5_4.peg, UOC_RS12675, UOC_RS16440, UOC_RS07635, UOC_RS06050, UOC_RS08590, UOC_RS11170, 1158677.3.1763_3.peg, 1158677.3.1921_3.peg, 1158677.3.471_3.peg, UOC_RS12830, UOC_RS12800, UOC_RS12795, UOC_RS07645, UOC_RS07640, UOC_RS11755, UOC_RS14700, UOC_RS13525, UOC_RS13745